SRR9219854.asm1 (Gibbons-Lab/2021_microbiome_course_data): Glyoxylate and dicarboxylate metabolism
Organism: an organism or community that the file does not name
5 reactions and 12 genes.
The model file names no subsystems; reactions are grouped by the subsystem or pathway that their identifiers have in BiGG, VMH, KEGG or MetaCyc, so a group may be only a fragment of its pathway.

1. 2-dehydro-3-deoxy-phosphogluconate aldolase, EC 4.1.3.16, 4.1.3.42
   4 Hydroxy 2 oxoglutarate <=> Glyoxylate + Pyruvate  (cytosol)
   Genes: k141_251_54 or k141_25_23

2. Glyoxylate oxidase
   Glyoxylate + H2O + NAD+ => 2 H+ + NADH + Oxalate  (cytosol)
   Genes: k141_255_16

3. Glycolate oxidase, EC 1.1.3.15
   Glycolate + O2 => Glyoxylate + Hydrogen peroxide  (cytosol)
   Genes: k141_138_36 or (k141_138_34 and k141_138_35) or (k141_138_34 and k141_138_35 and k141_138_36)

4. (3R)-3-Hydroxybutanoyl-CoA hydro-lyase, EC 4.2.1.55
   (R)-3-Hydroxybutyryl-CoA <=> Crotonoyl-CoA + H2O  (cytosol)
   Genes: k141_157_143 or k141_157_144 or k141_255_18 or k141_255_24

5. Tartronate semialdehyde reductase (NADP)
   2-Hydroxy-3-oxopropanoate + H+ + NADPH => (R)-Glycerate + NADP+  (cytosol)
   Genes: k141_109_53 or k141_22_12

Genes: k141_251_54, k141_25_23, k141_255_16, k141_138_36, k141_138_34, k141_138_35, k141_157_143, k141_157_144, k141_255_18, k141_255_24, k141_109_53, k141_22_12